A KEGG organism pathway
Organism: Shewanella sp. MR-4 (Prokaryotes > Bacteria > other Gammaproteobacteria > Shewanella)
Projected from a reference pathway through KEGG orthologs, so not all of it need apply to this organism.

Reactions:
  L-Aspartate => 4-Phospho-L-aspartate. ATP + L-Aspartate <=> ADP + 4-Phospho-L-aspartate (R00480, EC 2.7.2.4). Catalysed by aspartate kinase: Shewmr4_1128, Shewmr4_0653; bifunctional aspartokinase / homoserine dehydrogenase 1: Shewmr4_1138; bifunctional aspartokinase / homoserine dehydrogenase 2: Shewmr4_3438.
  Sulfate => Adenylyl sulfate. ATP + Sulfate <=> Diphosphate + Adenylyl sulfate (R00529, EC 2.7.7.4). Catalysed by sulfate adenylyltransferase subunit 1: Shewmr4_3071; sulfate adenylyltransferase subunit 2: Shewmr4_3072.
  Pyruvate + L-Aspartate 4-semialdehyde => (2S,4S)-4-Hydroxy-2,3,4,5-tetrahydrodipicolinate. L-Aspartate 4-semialdehyde + Pyruvate <=> (2S,4S)-4-Hydroxy-2,3,4,5-tetrahydrodipicolinate + H2O (R10147, EC 4.3.3.7). Catalysed by 4-hydroxy-tetrahydrodipicolinate synthase: Shewmr4_2340.
  (2S,4S)-4-Hydroxy-2,3,4,5-tetrahydrodipicolinate => 2,3,4,5-Tetrahydrodipicolinate. 2,3,4,5-Tetrahydrodipicolinate + NAD+ + H2O <=> (2S,4S)-4-Hydroxy-2,3,4,5-tetrahydrodipicolinate + NADH + H+ (R04198, EC 1.17.1.8). Catalysed by 4-hydroxy-tetrahydrodipicolinate reductase: Shewmr4_0964.
  (2S,4S)-4-Hydroxy-2,3,4,5-tetrahydrodipicolinate => 2,3,4,5-Tetrahydrodipicolinate. 2,3,4,5-Tetrahydrodipicolinate + NADP+ + H2O <=> (2S,4S)-4-Hydroxy-2,3,4,5-tetrahydrodipicolinate + NADPH + H+ (R04199, EC 1.17.1.8). Catalysed by 4-hydroxy-tetrahydrodipicolinate reductase: Shewmr4_0964.

Other genes on the map:
  Shewmr4_1424: aspartate semialdehyde dehydrogenase [K00133; EC 1.2.1.11]

The pathway described above: Monobactam biosynthesis - Shewanella sp. MR-4
KEGG pathway she00261
Class: Metabolism > Biosynthesis of other secondary metabolites

Monobactams are beta-lactam antibiotics containing a monocyclic beta-lactam nucleus, which is structurally different from penicillin and cephalosporin core structures with another fused ring. This diagram shows biosynthesis of nocardicin A, a naturally occurring monobactam, via the pentapeptide formed by condensation of L-4-hydroxyphenylglycine (L-pHPG), L-arginine and L-serine. Other naturally occurring monobactams are also shown but the biosynthetic pathway is not yet fully characterized. Sulfazecin and other 3-aminomonobactamic acid derivatives are derived from serine or threonine, and tabtoxinine-beta-lactam is a phytotoxin. Aztreonam, a synthetic monobactam originally isolated as SQ 26,180 from Chromobacterium violaceum, is the first clinically used monobactam.
